One subsystem of AGORA2 Enterococcus faecalis D3, a genome-scale metabolic model of Enterococcus faecalis D3, version 2.01: 3 reactions.

1. Beta-2-1 fructan degradation, extracellular, EC 3.2.1.65
   2 H2O + Kestose (2 fru, 1 glc inulin-type fructo-oligosaccharide) → 2 D-Fructose + D-glucose  (extracellular space)

2. Beta-2-1 fructan degradation, extracellular, EC 3.2.1.65
   4 H2O + Kestopentaose (4 fru, 1 glc inulin-type fructo-oligosaccharide) → 4 D-Fructose + D-glucose  (extracellular space)

3. Beta-2-1 fructan degradation, extracellular, EC 3.2.1.65
   3 H2O + Kestotetraose (3 fru, 1 glc inulin-type fructo-oligosaccharide) → 3 D-Fructose + D-glucose  (extracellular space)

Subsystem: Plant polysaccharide degradation